1496.5995.PATRIC.KEGGprot.bhi (csbl/cdifficile_diet_interactions): genome-scale metabolic model of an organism or community that the file does not name
File 1496.5995.PATRIC.KEGGprot.bhi.sbml in the GitHub repository csbl/cdifficile_diet_interactions.

The model has 1110 reactions, 1219 metabolites and 1203 genes. Metabolites by compartment: cytosol 1172, extracellular 47.
The model file names no subsystems; reactions are grouped by the subsystem or pathway that their identifiers have in BiGG, VMH, KEGG or MetaCyc, so a group may be only a fragment of its pathway.

Subsystems (reactions, genes):
- Reactions with no subsystem: 105, 179
- Purine metabolism: 73, 83
- Pyrimidine metabolism: 59, 56
- Exchange and demand reactions: 48, 0
- Transport: 40, 0
- Porphyrin and chlorophyll metabolism: 39, 46
- Glycolysis / Gluconeogenesis: 28, 63
- Cysteine and methionine metabolism: 26, 41
- Arginine and proline metabolism: 24, 47
- Fatty acid biosynthesis: 22, 16
- Glycine, serine and threonine metabolism: 21, 31
- Alanine, aspartate and glutamate metabolism: 20, 39
- Fructose and mannose metabolism: 19, 73
- Amino sugar and nucleotide sugar metabolism: 17, 25
- Ubiquinone and other terpenoid-quinone biosynthesis: 16, 29
- Starch and sucrose metabolism: 16, 33
- Pentose phosphate pathway: 16, 32
- Methane metabolism: 15, 29
- Phenylalanine, tyrosine and tryptophan biosynthesis: 15, 23
- One carbon pool by folate: 15, 9
- Nicotinate and nicotinamide metabolism: 15, 16
- Histidine metabolism: 14, 21
- Galactose metabolism: 14, 42
- Glycerophospholipid metabolism: 14, 21
- Terpenoid backbone biosynthesis: 14, 14
- Valine, leucine and isoleucine biosynthesis: 13, 7
- Pantothenate and CoA biosynthesis: 13, 13
- Phenylalanine metabolism: 13, 33
- Lysine biosynthesis: 12, 34
- Folate biosynthesis: 12, 17
- Biosynthesis of unsaturated fatty acids: 11, 6
- Vitamin B6 metabolism: 10, 6
- Tryptophan metabolism: 10, 12
- Riboflavin metabolism: 10, 14
- Pyruvate metabolism: 9, 27
- Thiamine metabolism: 9, 16
- Glyoxylate and dicarboxylate metabolism: 9, 19
- Glutathione metabolism: 8, 8
- Fatty Acid Degradation: 8, 17
- Selenocompound metabolism: 8, 26
- Propanoate metabolism: 8, 13
- Pentose and glucuronate interconversions: 8, 16
- Drug metabolism - other enzymes: 8, 14
- Peptidoglycan biosynthesis: 8, 10
- Glycerolipid metabolism: 7, 13
- Butanoate metabolism: 7, 16
- Nitrogen metabolism: 7, 18
- Chloroalkane and chloroalkene degradation: 7, 9
- Chlorocyclohexane and chlorobenzene degradation: 7, 4
- Toluene degradation: 7, 4
- Glucosinolate biosynthesis: 6, 1
- Streptomycin biosynthesis: 6, 16
- Valine, leucine and isoleucine degradation: 6, 3
- Tyrosine metabolism: 5, 7
- Ascorbate and aldarate metabolism: 5, 14
- Citrate cycle (TCA cycle): 5, 5
- Aminobenzoate degradation: 5, 9
- Cyanoamino acid metabolism: 5, 5
- D-Glutamine and D-glutamate metabolism: 4, 5
- Sulfur metabolism: 4, 5
- Benzoate degradation: 4, 9
- Lysine degradation: 4, 4
- Lipopolysaccharide biosynthesis: 4, 4
- Monoterpenoid biosynthesis: 4, 1
- Phenylpropanoid biosynthesis: 4, 4
- beta-Alanine metabolism: 4, 4
- D-Arginine and D-ornithine metabolism: 4, 4
- fatty acid beta-oxidation II (peroxisome): 3, 6
- Sphingolipid metabolism: 3, 3
- Taurine and hypotaurine metabolism: 3, 5
- Limonene and pinene degradation: 3, 4
- Styrene degradation: 3, 6
- Lipoic acid metabolism: 3, 4
- Drug metabolism - cytochrome P450: 3, 2
- Fluorobenzoate degradation: 3, 3
- Synthesis and degradation of ketone bodies: 3, 2
- D-Alanine metabolism: 3, 5
- Biotin metabolism: 3, 4
- Butirosin and neomycin biosynthesis: 2, 3
- Carbon fixation pathways in prokaryotes: 2, 2
- Fatty acid elongation: 2, 5
- Carbon fixation in photosynthetic organisms: 2, 8
- molybdenum cofactor biosynthesis: 2, 8
- Naphthalene degradation: 2, 5
- Inositol phosphate metabolism: 2, 3
- Arachidonic acid metabolism: 2, 1
- Caprolactam degradation: 2, 4
- dTDP-3-acetamido-alpha-D-fucose biosynthesis: 2, 2
- Phosphonate and phosphinate metabolism: 2, 2
- Steroid hormone biosynthesis: 1, 1
- S-methyl-5'-thioadenosine degradation III: 1, 5
- Aminoacyl-tRNA biosynthesis: 1, 1
- Biosynthesis of vancomycin group antibiotics: 1, 2
- Biosynthesis of ansamycins: 1, 6
- superpathway of (Kdo)2-lipid A biosynthesis: 1, 3
- glycerol degradation V: 1, 3
- trehalose degradation I (low osmolarity): 1, 5
- Xylene degradation: 1, 1
- acetyl-CoA fermentation to butanoate II: 1, 1
- Tropane, piperidine and pyridine alkaloid biosynthesis: 1, 2
- cyanate degradation: 1, 2
- pyruvate fermentation to acetate and lactate I: 1, 5
- enterobacterial common antigen biosynthesis: 1, 1
- nylon-6 oligomer degradation: 1, 1
- vancomycin resistance I: 1, 1
- Metabolism of xenobiotics by cytochrome P450: 1, 2
- Retinol metabolism: 1, 2
- Biosynthesis of siderophore group nonribosomal peptides: 1, 1
- Steroid degradation: 1, 1
- Geraniol degradation: 1, 1
- C5-Branched dibasic acid metabolism: 1, 1
- Carotenoid biosynthesis: 1, 1
- Biosynthesis of 12-, 14- and 16-membered macrolides: 1, 1
- N-Glycan biosynthesis: 1, 2
- superpathway of cytosolic glycolysis (plants), pyruvate dehydrogenase and TCA cycle: 1, 2
- lactose degradation II: 1, 1
- Ether lipid metabolism: 1, 1
- citrate lyase activation: 1, 1
- L-methionine biosynthesis IV (archaea): 1, 0
- rubber biosynthesis: 1, 0
- L-lysine biosynthesis I: 1, 0
- L-histidine degradation I: 1, 0
- ATP biosynthesis: 1, 0
- poly(ribitol phosphate) wall teichoic acid biosynthesis I (B. subtilis): 1, 0
- assimilatory sulfate reduction II: 1, 0
- mevalonate pathway II (archaea): 1, 0
- iron reduction and absorption: 1, 0
- nitrate reduction I (denitrification): 1, 0
- oleoresin monoterpene volatiles biosynthesis: 1, 0
- 4-aminophenol degradation: 1, 0
- C4 photosynthetic carbon assimilation cycle, NAD-ME type: 1, 0

Biomass reaction Biomass Reaction: 0.4 Protein biosynthesis + 0.15 RNA transcription + 0.05 DNA replication + 0.05 Lipid + 0.2 Cell Wall polymer + 0.2 Cofactor Pool + 20 H2O + 20 ATP => Biomass + 20 ADP + 20 Phosphate